A KEGG organism pathway
Organism: Clostridium autoethanogenum (Prokaryotes > Bacteria > Clostridia > Clostridium)
Projected from a reference pathway through KEGG orthologs, so not all of it need apply to this organism.

Reaction sequence 1 (genes listed for only part of it)
Step 1: CO2 <=> CO. CO + H2O + 2 Oxidized ferredoxin <=> CO2 + 2 Reduced ferredoxin + 2 H+ (R07157, EC 1.2.7.4). Catalysed by anaerobic carbon-monoxide dehydrogenase iron sulfur subunit: CAETHG_0436, CAETHG_3004; anaerobic carbon-monoxide dehydrogenase catalytic subunit: cooS (CAETHG_3005), cooS (CAETHG_3899).
Step 2: From the substrate of step 1: CO2 <=> Formate. Formate + NADP+ <=> CO2 + NADPH + H+ (R00134, EC 1.17.1.10). Catalysed by formate dehydrogenase (NADP+) beta subunit: CAETHG_2963. Alternatively: CO2 + Hydrogen <=> Formate (R12754, EC 1.17.98.5). Catalysed by formate dehydrogenase (hydrogenase) / hydrogen-dependent carbon dioxide reductase: fdhF (CAETHG_2790), fdhF (CAETHG_2988); iron hydrogenase HydA2: CAETHG_2798, CAETHG_3841.
Step 3: Formate + Tetrahydrofolate <=> 10-Formyltetrahydrofolate. Tetrahydrofolate + Formate + ATP <=> ADP + Orthophosphate + 10-Formyltetrahydrofolate (R00943, EC 6.3.4.3). Catalysed by formate--tetrahydrofolate ligase: CAETHG_1618.
Step 4: 10-Formyltetrahydrofolate <=> 5,10-Methenyltetrahydrofolate. 5,10-Methenyltetrahydrofolate + H2O <=> 10-Formyltetrahydrofolate + H+ (R01655, EC 3.5.4.9). Catalysed by methylenetetrahydrofolate dehydrogenase (NADP+) / methenyltetrahydrofolate cyclohydrolase: CAETHG_1616.
Step 5: 5,10-Methenyltetrahydrofolate <=> 5,10-Methylenetetrahydrofolate. 5,10-Methylenetetrahydrofolate + NADP+ <=> 5,10-Methenyltetrahydrofolate + NADPH (R01220, EC 1.5.1.5). Catalysed by methylenetetrahydrofolate dehydrogenase (NADP+) / methenyltetrahydrofolate cyclohydrolase: CAETHG_1616.
Step 6: 5,10-Methylenetetrahydrofolate <=> 5-Methyltetrahydrofolate. 5-Methyltetrahydrofolate + NAD+ <=> 5,10-Methylenetetrahydrofolate + NADH + H+ (R07168, EC 1.5.1.54). Catalysed by methylenetetrahydrofolate reductase (NADH): CAETHG_1614.
Step 7: CO + 5-Methyltetrahydrofolate <=> Tetrahydrofolate + Acetyl-CoA. 5-Methyltetrahydrofolate + Co(I) corrinoid protein + H+ <=> Methyl-Co(III) corrinoid protein + Tetrahydrofolate (R02289). No gene is listed for this reaction. Then: Acetyl-CoA + Co(I) corrinoid protein + H+ <=> CO + Methyl-Co(III) corrinoid protein + CoA (R08433, EC 2.3.1.169). Catalysed by acetyl-CoA synthase: acsB (CAETHG_1608). Alternatively: Tetrahydrofolate + Acetyl-CoA <=> 5-Methyltetrahydrofolate + CoA + CO (R10243, EC 2.3.1.169). Catalysed by acetyl-CoA decarbonylase/synthase, CODH/ACS complex subunit delta: acsD (CAETHG_1611); acetyl-CoA decarbonylase/synthase, CODH/ACS complex subunit gamma: acsC (CAETHG_1610); acetyl-CoA synthase: acsB.

Reaction sequence 2
Step 1: D-Fructose 6-phosphate + D-Glyceraldehyde 3-phosphate <=> D-Erythrose 4-phosphate + D-Xylulose 5-phosphate (R01067, EC 2.2.1.1). Catalysed by transketolase: CAETHG_0651, CAETHG_0652, CAETHG_2420, CAETHG_2421.
Step 2: D-Erythrose 4-phosphate + D-Fructose 6-phosphate <=> Sedoheptulose 7-phosphate + D-Glyceraldehyde 3-phosphate. Sedoheptulose 7-phosphate + D-Glyceraldehyde 3-phosphate <=> D-Erythrose 4-phosphate + D-Fructose 6-phosphate (R08575, EC 2.2.1.2). Catalysed by transaldolase: fsa (CAETHG_1810).
Step 3: Sedoheptulose 7-phosphate + D-Glyceraldehyde 3-phosphate <=> D-Ribose 5-phosphate + D-Xylulose 5-phosphate (R01641, EC 2.2.1.1). Catalysed by transketolase: CAETHG_0651, CAETHG_0652, CAETHG_2420, CAETHG_2421.
Step 4: D-Xylulose 5-phosphate <=> D-Ribulose 5-phosphate. D-Ribulose 5-phosphate <=> D-Xylulose 5-phosphate (R01529, EC 5.1.3.1). Catalysed by ribulose-phosphate 3-epimerase: rpe (CAETHG_3346).
Step 5: D-Ribulose 5-phosphate <=> D-Ribose 5-phosphate. D-Ribose 5-phosphate <=> D-Ribulose 5-phosphate (R01056, EC 5.3.1.6). Catalysed by ribose 5-phosphate isomerase B: rpiB (CAETHG_2336).

Reaction sequence 3
Step 1: Acetyl-CoA <=> Acetyl phosphate. Acetyl-CoA + Orthophosphate <=> CoA + Acetyl phosphate (R00230, EC 2.3.1.8). Catalysed by phosphate acetyltransferase: pta (CAETHG_3358); putative phosphotransacetylase: CAETHG_1818, CAETHG_3288.
Step 2: Acetyl phosphate <=> Acetate. ATP + Acetate <=> ADP + Acetyl phosphate (R00315, EC 2.7.2.1). Catalysed by acetate kinase: CAETHG_3359.

Reaction sequence 4 (genes listed for only part of it)
Step 1: CO2 + D-Ribulose 1,5-bisphosphate <=> 3-Phospho-D-glycerate. Reaction R00024. No gene is listed for this step.
Step 2: 3-Phospho-D-glycerate <=> 3-Phospho-D-glyceroyl phosphate. ATP + 3-Phospho-D-glycerate <=> ADP + 3-Phospho-D-glyceroyl phosphate (R01512, EC 2.7.2.3). Catalysed by phosphoglycerate kinase: CAETHG_1759.
Step 3: 3-Phospho-D-glyceroyl phosphate <=> D-Glyceraldehyde 3-phosphate. D-Glyceraldehyde 3-phosphate + Orthophosphate + NAD+ <=> 3-Phospho-D-glyceroyl phosphate + NADH + H+ (R01061, EC 1.2.1.12, 1.2.1.59). Catalysed by glyceraldehyde 3-phosphate dehydrogenase (phosphorylating): gap (CAETHG_1760); glyceraldehyde-3-phosphate dehydrogenase (NAD(P)+) (phosphorylating): gap (CAETHG_3424). Alternatively: D-Glyceraldehyde 3-phosphate + Orthophosphate + NADP+ <=> 3-Phospho-D-glyceroyl phosphate + NADPH + H+ (R01063, EC 1.2.1.59). Catalysed by glyceraldehyde-3-phosphate dehydrogenase (NAD(P)+) (phosphorylating): gap.
Step 4: D-Glyceraldehyde 3-phosphate <=> Glycerone phosphate (R01015, EC 5.3.1.1). Catalysed by triosephosphate isomerase (TIM): tpiA (CAETHG_1758).
Step 5: D-Glyceraldehyde 3-phosphate + Glycerone phosphate <=> D-Fructose 1,6-bisphosphate. D-Fructose 1,6-bisphosphate <=> Glycerone phosphate + D-Glyceraldehyde 3-phosphate (R01068, EC 4.1.2.13). Catalysed by fructose-bisphosphate aldolase, class II: CAETHG_2184, fba (CAETHG_2382).
Step 6: D-Fructose 1,6-bisphosphate <=> D-Fructose 6-phosphate. D-Fructose 1,6-bisphosphate + H2O <=> D-Fructose 6-phosphate + Orthophosphate (R00762, EC 3.1.3.11). Catalysed by fructose-1,6-bisphosphatase III: CAETHG_0897.
Step 7: D-Fructose 6-phosphate + D-Glyceraldehyde 3-phosphate <=> D-Erythrose 4-phosphate + D-Xylulose 5-phosphate. Reaction R01067 (CAETHG_0651, CAETHG_0652, CAETHG_2420, CAETHG_2421), as in step 1 of reaction sequence 2.
Step 8: D-Erythrose 4-phosphate + Glycerone phosphate <=> Sedoheptulose 1,7-bisphosphate. Sedoheptulose 1,7-bisphosphate <=> Glycerone phosphate + D-Erythrose 4-phosphate (R01829, EC 4.1.2.13). Catalysed by fructose-bisphosphate aldolase, class II: CAETHG_2184, fba.
Step 9: From the product of step 7: D-Erythrose 4-phosphate + D-Fructose 6-phosphate <=> Sedoheptulose 7-phosphate + D-Glyceraldehyde 3-phosphate. Reaction R08575 (fsa), as in step 2 of reaction sequence 2.
Step 10: From the product of step 8: Sedoheptulose 1,7-bisphosphate <=> Sedoheptulose 7-phosphate. Reaction R01845. No gene is listed for this step.
Step 11: Sedoheptulose 7-phosphate + D-Glyceraldehyde 3-phosphate <=> D-Ribose 5-phosphate + D-Xylulose 5-phosphate. Reaction R01641 (CAETHG_0651, CAETHG_0652, CAETHG_2420, CAETHG_2421), as in step 3 of reaction sequence 2.
Step 12: D-Ribose 5-phosphate <=> D-Ribulose 5-phosphate. Reaction R01056 (rpiB), as in step 5 of reaction sequence 2.
Step 13: From the product of step 11: D-Xylulose 5-phosphate <=> D-Ribulose 5-phosphate. Reaction R01529 (rpe), as in step 4 of reaction sequence 2.
Step 14: D-Ribulose 5-phosphate <=> D-Ribulose 1,5-bisphosphate. Reaction R01523. No gene is listed for this step.

Reaction sequence 5 (genes listed for only part of it)
Step 1: beta-D-Glucose 6-phosphate <=> D-Glucono-1,5-lactone 6-phosphate. Reaction R02736 or R10907. No gene is listed for this step.
Step 2: D-Glucono-1,5-lactone 6-phosphate <=> 6-Phospho-D-gluconate. Reaction R02035. No gene is listed for this step.
Step 3: 6-Phospho-D-gluconate <=> D-Ribulose 5-phosphate. 6-Phospho-D-gluconate + NADP+ <=> D-Ribulose 5-phosphate + CO2 + NADPH + H+ (R01528, EC 1.1.1.44). Catalysed by 6-phosphogluconate dehydrogenase: gnd (CAETHG_3250). Alternatively: 6-Phospho-D-gluconate + NAD+ <=> D-Ribulose 5-phosphate + CO2 + NADH + H+ (R10221, EC 1.1.1.343). Catalysed by 6-phosphogluconate dehydrogenase: gnd.
Step 4: D-Ribulose 5-phosphate <=> D-Xylulose 5-phosphate. Reaction R01529 (rpe), as in step 4 of reaction sequence 2.
Step 5: From the product of step 3: D-Ribulose 5-phosphate <=> D-Ribose 5-phosphate. Reaction R01056 (rpiB), as in step 5 of reaction sequence 2.
Step 6: D-Ribose 5-phosphate + D-Xylulose 5-phosphate <=> Sedoheptulose 7-phosphate + D-Glyceraldehyde 3-phosphate. Reaction R01641 (CAETHG_0651, CAETHG_0652, CAETHG_2420, CAETHG_2421), as in step 3 of reaction sequence 2.
Step 7: Sedoheptulose 7-phosphate + D-Glyceraldehyde 3-phosphate <=> D-Erythrose 4-phosphate + D-Fructose 6-phosphate. Reaction R08575 (fsa), as in step 2 of reaction sequence 2.
Step 8: D-Erythrose 4-phosphate + D-Xylulose 5-phosphate <=> D-Fructose 6-phosphate + D-Glyceraldehyde 3-phosphate. Reaction R01067 (CAETHG_0651, CAETHG_0652, CAETHG_2420, CAETHG_2421), as in step 1 of reaction sequence 2.
Step 9: D-Fructose 6-phosphate <=> alpha-D-Glucose 6-phosphate. alpha-D-Glucose 6-phosphate <=> D-Fructose 6-phosphate (R13199, EC 5.3.1.9). Catalysed by glucose-6-phosphate isomerase: CAETHG_1568.
Step 10: alpha-D-Glucose 6-phosphate <=> beta-D-Glucose 6-phosphate (R02739, EC 5.3.1.9). Catalysed by glucose-6-phosphate isomerase: CAETHG_1568.

Further reactions
* Acetyl-CoA <=> Malonyl-CoA. ATP + Acetyl-CoA + HCO3- <=> ADP + Orthophosphate + Malonyl-CoA (R00742, EC 6.4.1.2). Catalysed by acetyl-CoA carboxylase, biotin carboxylase subunit: CAETHG_2042; acetyl-CoA carboxylase carboxyl transferase subunit alpha: CAETHG_2040; acetyl-CoA carboxylase carboxyl transferase subunit beta: accD (CAETHG_2041); acetyl-CoA carboxylase biotin carboxyl carrier protein: accB (CAETHG_2044).
* Succinate <=> Fumarate. Quinone + Succinate <=> Hydroquinone + Fumarate (R02164, EC 1.3.5.1). Catalysed by succinate dehydrogenase flavoprotein subunit: CAETHG_0342.
* Fumarate <=> (S)-Malate. (S)-Malate <=> Fumarate + H2O (R01082, EC 4.2.1.2). Catalysed by fumarate hydratase subunit alpha: CAETHG_1903; fumarate hydratase subunit beta: CAETHG_1902.
* Acetoacetyl-CoA <=> Acetyl-CoA. 2 Acetyl-CoA <=> CoA + Acetoacetyl-CoA (R00238, EC 2.3.1.9). Catalysed by acetyl-CoA C-acetyltransferase: CAETHG_0427.
* 2-Hydroxy-2,4-pentadienoate <=> 4-Hydroxy-2-oxopentanoate. 2-Hydroxy-2,4-pentadienoate + H2O <=> 4-Hydroxy-2-oxopentanoate (R02601, EC 4.2.1.80). Catalysed by 2-keto-4-pentenoate hydratase: CAETHG_2391.
* Acetaldehyde <=> Acetyl-CoA. Acetaldehyde + CoA + NAD+ <=> Acetyl-CoA + NADH + H+ (R00228, EC 1.2.1.10). Catalysed by acetaldehyde dehydrogenase (acetylating): CAETHG_1819, CAETHG_3287; acetaldehyde dehydrogenase / alcohol dehydrogenase: adhE (CAETHG_3747), adhE (CAETHG_3748).
* Acetyl-CoA <=> Pyruvate. 2 Reduced ferredoxin + Acetyl-CoA + CO2 + 2 H+ <=> 2 Oxidized ferredoxin + Pyruvate + CoA (R01196, EC 1.2.7.1). Catalysed by pyruvate-ferredoxin/flavodoxin oxidoreductase: nifJ (CAETHG_0928), nifJ (CAETHG_3029).
* Acetyl-CoA <=> Pyruvate. Pyruvate + CoA + Oxidized flavodoxin <=> Acetyl-CoA + CO2 + Reduced flavodoxin (R10866, EC 1.2.8.1). Catalysed by pyruvate-ferredoxin/flavodoxin oxidoreductase: nifJ.
* Pyruvate <=> Phosphoenolpyruvate. ATP + Pyruvate + Orthophosphate <=> AMP + Phosphoenolpyruvate + Diphosphate (R00206, EC 2.7.9.1). Catalysed by pyruvate, orthophosphate dikinase: ppdK (CAETHG_2909).
* Pyruvate <=> Oxaloacetate. ATP + Pyruvate + HCO3- <=> ADP + Orthophosphate + Oxaloacetate (R00344, EC 6.4.1.1). Catalysed by pyruvate carboxylase: CAETHG_1594.
* Isocitrate <=> cis-Aconitate. Isocitrate <=> cis-Aconitate + H2O (R01900, EC 4.2.1.3). Catalysed by aconitate hydratase: CAETHG_0478, CAETHG_1051, CAETHG_2752.
* cis-Aconitate <=> Citrate. Citrate <=> cis-Aconitate + H2O (R01325, EC 4.2.1.3). Catalysed by aconitate hydratase: CAETHG_0478, CAETHG_1051, CAETHG_2752.
* Oxaloacetate + Acetyl-CoA <=> Citrate. Citrate + CoA <=> Acetyl-CoA + H2O + Oxaloacetate (R00351, EC 2.3.3.3). Catalysed by citrate (Re)-synthase: CAETHG_2751.
* 2-Oxoglutarate <=> L-Glutamate. L-Glutamate + NADP+ + H2O <=> 2-Oxoglutarate + Ammonia + NADPH + H+ (R00248, EC 1.4.1.13, 1.4.1.4). Catalysed by glutamate dehydrogenase (NADP+): gdhA (CAETHG_2367); glutamate synthase (NADPH) small chain: CAETHG_0477, CAETHG_1580, CAETHG_3851.
* L-Glutamate <=> L-threo-3-Methylaspartate. L-threo-3-Methylaspartate <=> L-Glutamate (R00262, EC 5.4.99.1). Catalysed by methylaspartate mutase sigma subunit: glmS (CAETHG_1907); methylaspartate mutase epsilon subunit: CAETHG_1905.
* L-threo-3-Methylaspartate <=> Mesaconate. L-threo-3-Methylaspartate <=> Mesaconate + Ammonia (R03696, EC 4.3.1.2). Catalysed by methylaspartate ammonia-lyase: CAETHG_1904.
* 5-Aminopentanoate <=> 5-Oxopentanoate. 5-Aminopentanoate + 2-Oxoglutarate <=> 5-Oxopentanoate + L-Glutamate (R02274, EC 2.6.1.48). Catalysed by 4-aminobutyrate aminotransferase / (S)-3-amino-2-methylpropionate transaminase / 5-aminovalerate transaminase: CAETHG_0129.
* L-Lysine <=> D-Lysine (R00460, EC 5.1.1.10). Catalysed by amino-acid racemase: CAETHG_0938.
* Glycine <=> L-Serine. 5,10-Methylenetetrahydrofolate + Glycine + H2O <=> Tetrahydrofolate + L-Serine (R00945, EC 2.1.2.1). Catalysed by glycine hydroxymethyltransferase: CAETHG_3241.
* Hydroxypyruvate <=> D-Glycerate. D-Glycerate + NAD+ <=> Hydroxypyruvate + NADH + H+ (R01388, EC 1.1.1.29). Catalysed by glycerate dehydrogenase: CAETHG_0004, CAETHG_1243.
* 2-Phospho-D-glycerate <=> Phosphoenolpyruvate. 2-Phospho-D-glycerate <=> Phosphoenolpyruvate + H2O (R00658, EC 4.2.1.11). Catalysed by enolase 1/2/3: eno (CAETHG_1756).
* 4-Methylbenzyl alcohol <=> p-Tolualdehyde. 4-Methylbenzyl alcohol + NAD+ <=> p-Tolualdehyde + NADH + H+ (R05282, EC 1.1.1.90). Catalysed by aryl-alcohol dehydrogenase: CAETHG_3710.
* 2-Methylbenzyl alcohol <=> 2-Methylbenzaldehyde. 2-Methylbenzyl alcohol + NAD+ <=> 2-Methylbenzaldehyde + NADH + H+ (R05348, EC 1.1.1.90). Catalysed by aryl-alcohol dehydrogenase: CAETHG_3710.
* 3-Methylbenzyl alcohol <=> 3-Methylbenzaldehyde. 3-Methylbenzyl alcohol + NAD+ <=> 3-Methylbenzaldehyde + NADH + H+ (R05347, EC 1.1.1.90). Catalysed by aryl-alcohol dehydrogenase: CAETHG_3710.
* CO2 <=> Formylmethanofuran. Formylmethanofuran + 2 Oxidized ferredoxin + H2O <=> Methanofuran + 2 Reduced ferredoxin + CO2 + 2 H+ (R03015, EC 1.2.7.12). Catalysed by formylmethanofuran dehydrogenase subunit E: CAETHG_2994.
* Acetyl-CoA <=> 5-Methyl-5,6,7,8-tetrahydromethanopterin. Acetyl-CoA + 5,6,7,8-Tetrahydromethanopterin <=> CoA + 5-Methyl-5,6,7,8-tetrahydromethanopterin + CO (R09096). Catalysed by acetyl-CoA decarbonylase/synthase, CODH/ACS complex subunit delta: acsD; acetyl-CoA decarbonylase/synthase, CODH/ACS complex subunit gamma: acsC.
* (2R)-O-Phospho-3-sulfolactate <=> (2R)-3-Sulfolactate. (2R)-O-Phospho-3-sulfolactate + H2O <=> (2R)-3-Sulfolactate + Orthophosphate (R05789, EC 3.1.3.71). Catalysed by 2-phosphosulfolactate phosphatase: CAETHG_2017.
* (2R)-3-Sulfolactate <=> 3-Sulfopyruvate. (2R)-3-Sulfolactate + NAD+ <=> 3-Sulfopyruvate + NADH + H+ (R07136, EC 1.1.1.337). Catalysed by L-2-hydroxycarboxylate dehydrogenase (NAD+): CAETHG_2689.
* D-Glyceraldehyde <=> D-Glycerate. D-Glyceraldehyde + H2O + Oxidized ferredoxin <=> D-Glycerate + H+ + Reduced ferredoxin (R08571, EC 1.2.7.5). Catalysed by aldehyde:ferredoxin oxidoreductase: CAETHG_0092, CAETHG_0102.
* L-Aspartate <=> 4-Phospho-L-aspartate. ATP + L-Aspartate <=> ADP + 4-Phospho-L-aspartate (R00480, EC 2.7.2.4). Catalysed by aspartate kinase: CAETHG_1187.
* 4-Phospho-L-aspartate <=> L-Aspartate 4-semialdehyde. L-Aspartate 4-semialdehyde + Orthophosphate + NADP+ <=> 4-Phospho-L-aspartate + NADPH + H+ (R02291, EC 1.2.1.11). Catalysed by aspartate-semialdehyde dehydrogenase: CAETHG_1353.
* L-Ribulose 5-phosphate <=> D-Xylulose 5-phosphate (R05850, EC 5.1.3.4). Catalysed by L-ribulose-5-phosphate 4-epimerase: CAETHG_2229.
* Dimethylamine <=> 2-(Methylthio)ethanesulfonate. Dimethylamine + Coenzyme M <=> 2-(Methylthio)ethanesulfonate + Methylamine (R09999, EC 2.1.1.247, 2.1.1.249). Catalysed by dimethylamine corrinoid protein: CAETHG_0139, CAETHG_0193, CAETHG_4045.
* 2-Dehydro-3-deoxy-6-phospho-D-gluconate <=> Pyruvate + D-Glyceraldehyde 3-phosphate. 2-Dehydro-3-deoxy-6-phospho-D-gluconate <=> D-Glyceraldehyde 3-phosphate + Pyruvate (R05605, EC 4.1.2.14). Catalysed by 2-dehydro-3-deoxyphosphogluconate aldolase / (4S)-4-hydroxy-2-oxoglutarate aldolase: CAETHG_3254, CAETHG_3443.
* D-Fructose 6-phosphate <=> D-Fructose 1,6-bisphosphate. ATP + D-Fructose 6-phosphate <=> ADP + D-Fructose 1,6-bisphosphate (R00756, EC 2.7.1.11). Catalysed by 6-phosphofructokinase 1: pfkA (CAETHG_0648), pfkA (CAETHG_2439).
* Oxaloacetate <=> Phosphoenolpyruvate. ATP + Oxaloacetate <=> ADP + Phosphoenolpyruvate + CO2 (R00341, EC 4.1.1.49). Catalysed by phosphoenolpyruvate carboxykinase (ATP): pckA (CAETHG_2721).
* Sulfite <=> Hydrogen sulfide. Hydrogen sulfide + 3 NADP+ + 3 H2O <=> Sulfite + 3 NADPH + 3 H+ (R00858, EC 1.8.1.2). Catalysed by anaerobic sulfite reductase subunit C: asrC (CAETHG_0440); anaerobic sulfite reductase subunit A: asrA (CAETHG_0616); anaerobic sulfite reductase subunit B: asrB (CAETHG_0441), asrB (CAETHG_0617).
* Benzyl alcohol <=> Benzaldehyde. Benzyl alcohol + NAD+ <=> Benzaldehyde + NADH + H+ (R01763, EC 1.1.1.90). Catalysed by aryl-alcohol dehydrogenase: CAETHG_3710.
* CO <=> Acetyl-CoA. Acetyl-CoA + Tetrahydrosarcinapterin <=> CoA + 5-Methyl-H4SPT + CO (R10219). Catalysed by acetyl-CoA decarbonylase/synthase, CODH/ACS complex subunit delta: acsD; acetyl-CoA decarbonylase/synthase, CODH/ACS complex subunit gamma: acsC.
* Acetylene <=> Ethylene. Acetylene + Reduced ferredoxin + 2 H+ + ATP + H2O <=> Ethylene + Oxidized ferredoxin + ADP + Orthophosphate (R05496, EC 1.18.6.1). Catalysed by nitrogenase molybdenum-iron protein alpha chain: CAETHG_0416; nitrogenase iron protein NifH: CAETHG_0368, CAETHG_0375, nifH (CAETHG_0417), nifH (CAETHG_2567); nitrogenase molybdenum-iron protein beta chain: CAETHG_0415, nifK (CAETHG_2571).
* Glycolate <=> Glyoxylate. Glycolate + Oxygen <=> Glyoxylate + Hydrogen peroxide (R00475, EC 1.1.3.15). Catalysed by glycolate dehydrogenase FAD-linked subunit: CAETHG_0117, CAETHG_0382, CAETHG_2688, CAETHG_3473.
* Glycolate <=> Glyoxylate. Glycolate + Acceptor <=> Glyoxylate + Reduced acceptor (R00476, EC 1.1.99.14). Catalysed by glycolate dehydrogenase FAD-linked subunit: CAETHG_0117, CAETHG_0382, CAETHG_2688, CAETHG_3473.
* Glycolate <=> Glyoxylate. Glycolate + NAD+ <=> Glyoxylate + NADH + H+ (R00717, EC 1.1.1.29). Catalysed by glycerate dehydrogenase: CAETHG_0004, CAETHG_1243.
* Pyruvate <=> Acetyl-CoA. Pyruvate + CoA + NAD+ <=> Acetyl-CoA + CO2 + NADH + H+ (R00209, EC 1.2.1.104). Catalysed by dihydrolipoyl dehydrogenase: lpdA (CAETHG_1613).
* L-Glutamate <=> L-Glutamine. 2 L-Glutamate + 2 Oxidized ferredoxin <=> L-Glutamine + 2-Oxoglutarate + 2 Reduced ferredoxin + 2 H+ (R00021, EC 1.4.7.1). Catalysed by glutamate synthase (ferredoxin): gltB (CAETHG_3850).
* L-Glutamate <=> L-Glutamine. 2 L-Glutamate + NADP+ <=> L-Glutamine + 2-Oxoglutarate + NADPH + H+ (R00114, EC 1.4.1.13). Catalysed by glutamate synthase (NADPH) small chain: CAETHG_0477, CAETHG_1580, CAETHG_3851.
* 2-Oxoglutarate <=> Succinyl-CoA. 2-Oxoglutarate + CoA + NAD+ <=> Succinyl-CoA + CO2 + NADH + H+ (R08549, EC 1.2.1.105). Catalysed by dihydrolipoyl dehydrogenase: lpdA.
* 4-Aminobutanoate <=> Succinate semialdehyde. 4-Aminobutanoate + 2-Oxoglutarate <=> Succinate semialdehyde + L-Glutamate (R01648, EC 2.6.1.19). Catalysed by 4-aminobutyrate aminotransferase / (S)-3-amino-2-methylpropionate transaminase / 5-aminovalerate transaminase: CAETHG_0129.
* L-Glutamate <=> L-Glutamyl-tRNA(Glu). tRNA(Glu) + L-Glutamate + ATP <=> L-Glutamyl-tRNA(Glu) + Diphosphate + AMP (R05578, EC 6.1.1.17). Catalysed by glutamyl-tRNA synthetase: gltX (CAETHG_3423).
* L-Glutamyl-tRNA(Glu) <=> (S)-4-Amino-5-oxopentanoate. L-Glutamyl-tRNA(Glu) + NADPH + H+ <=> (S)-4-Amino-5-oxopentanoate + tRNA(Glu) + NADP+ (R04109, EC 1.2.1.70). Catalysed by glutamyl-tRNA reductase: hemA (CAETHG_2520).
* (S)-4-Amino-5-oxopentanoate <=> 5-Aminolevulinate. 5-Aminolevulinate <=> (S)-4-Amino-5-oxopentanoate (R02272, EC 5.4.3.8). Catalysed by glutamate-1-semialdehyde 2,1-aminomutase: hemL (CAETHG_2521).
* 5-Aminolevulinate <=> Porphobilinogen. 2 5-Aminolevulinate <=> Porphobilinogen + 2 H2O (R00036, EC 4.2.1.24). Catalysed by porphobilinogen synthase: hemB (CAETHG_1124).
* Porphobilinogen <=> Hydroxymethylbilane. 4 Porphobilinogen + H2O <=> Hydroxymethylbilane + 4 Ammonia (R00084, EC 2.5.1.61). Catalysed by hydroxymethylbilane synthase: hemC (CAETHG_1126).
* Hydroxymethylbilane <=> Uroporphyrinogen III. Hydroxymethylbilane <=> Uroporphyrinogen III + H2O (R03165, EC 4.2.1.75). Catalysed by uroporphyrinogen III methyltransferase / synthase: cobA (CAETHG_1125).
* Uroporphyrinogen III <=> Precorrin 2. 2 S-Adenosyl-L-methionine + Uroporphyrinogen III <=> 2 S-Adenosyl-L-homocysteine + Precorrin 2 (R03194, EC 2.1.1.107). Catalysed by uroporphyrinogen III methyltransferase / synthase: cobA.
* Isocitrate <=> 2-Oxoglutarate. Isocitrate + NAD+ <=> 2-Oxoglutarate + CO2 + NADH + H+ (R00709, EC 1.1.1.41). Catalysed by isocitrate dehydrogenase (NAD+): CAETHG_2753.
* 3-Phospho-D-glycerate <=> 3-Phosphonooxypyruvate. 3-Phospho-D-glycerate + NAD+ <=> 3-Phosphonooxypyruvate + NADH + H+ (R01513, EC 1.1.1.95). Catalysed by D-3-phosphoglycerate dehydrogenase / 2-oxoglutarate reductase: CAETHG_1065, CAETHG_1176, CAETHG_1373, CAETHG_2211, CAETHG_3249.
* Glycerone phosphate <=> Methylglyoxal. Glycerone phosphate <=> Methylglyoxal + Orthophosphate (R01016, EC 4.2.3.3). Catalysed by methylglyoxal synthase: mgsA (CAETHG_2822).
* D-Ribose 5-phosphate <=> 5-Phospho-alpha-D-ribose 1-diphosphate. ATP + D-Ribose 5-phosphate <=> AMP + 5-Phospho-alpha-D-ribose 1-diphosphate (R01049, EC 2.7.6.1). Catalysed by ribose-phosphate pyrophosphokinase: CAETHG_2006.
* L-Serine <=> O-Acetyl-L-serine. L-Serine + Acetyl-CoA <=> O-Acetyl-L-serine + CoA (R00586, EC 2.3.1.30). Catalysed by serine O-acetyltransferase: cysE (CAETHG_1775).
* Hydrogen sulfide + O-Acetyl-L-serine <=> Acetate + L-Cysteine. O-Acetyl-L-serine + Hydrogen sulfide <=> L-Cysteine + Acetate (R00897, EC 2.5.1.47). Catalysed by cysteine synthase: cysK (CAETHG_0497), cysK (CAETHG_1776), CAETHG_2922.
* L-Serine <=> 5,10-Methylenetetrahydromethanopterin. L-Serine + 5,6,7,8-Tetrahydromethanopterin <=> 5,10-Methylenetetrahydromethanopterin + Glycine + H2O (R09099, EC 2.1.2.1). Catalysed by glycine hydroxymethyltransferase: CAETHG_3241.
* 2-Phospho-D-glycerate <=> 3-Phospho-D-glycerate (R01518, EC 5.4.2.12). Catalysed by 2,3-bisphosphoglycerate-independent phosphoglycerate mutase: gpmI (CAETHG_1757).
* alpha-D-Glucose 6-phosphate <=> beta-D-Fructose 6-phosphate (R02740, EC 5.3.1.9). Catalysed by glucose-6-phosphate isomerase: CAETHG_1568.
* Formylmethanofuran <=> Formate. Formylmethanofuran + H2O <=> Formate + Methanofuran (R08060, EC 1.2.7.12). Catalysed by formylmethanofuran dehydrogenase subunit E: CAETHG_2994.
* (2R,3S)-2,3-Dimethylmalate <=> Pyruvate. (2R,3S)-2,3-Dimethylmalate <=> Propanoate + Pyruvate (R01355, EC 4.1.3.32). Catalysed by 2,3-dimethylmalate lyase: CAETHG_2513.
* S-(Hydroxymethyl)glutathione <=> S-Formylglutathione. S-(Hydroxymethyl)glutathione + NAD+ <=> S-Formylglutathione + NADH + H+ (R06983, EC 1.1.1.284). Catalysed by S-(hydroxymethyl)glutathione dehydrogenase / alcohol dehydrogenase: CAETHG_0031.
* D-Gluconic acid <=> 6-Phospho-D-gluconate. ATP + D-Gluconic acid <=> ADP + 6-Phospho-D-gluconate (R01737, EC 2.7.1.12). Catalysed by gluconokinase: CAETHG_3252.
* 2-Dehydro-3-deoxy-D-gluconate <=> (4S)-4,6-Dihydroxy-2,5-dioxohexanoate. 2-Dehydro-3-deoxy-D-gluconate + NAD+ <=> (4S)-4,6-Dihydroxy-2,5-dioxohexanoate + NADH + H+ (R01542, EC 1.1.1.127). Catalysed by 2-dehydro-3-deoxy-D-gluconate 5-dehydrogenase: CAETHG_0654.
* L-Aspartate 4-semialdehyde <=> (2S,4S)-4-Hydroxy-2,3,4,5-tetrahydrodipicolinate. L-Aspartate 4-semialdehyde + Pyruvate <=> (2S,4S)-4-Hydroxy-2,3,4,5-tetrahydrodipicolinate + H2O (R10147, EC 4.3.3.7). Catalysed by 4-hydroxy-tetrahydrodipicolinate synthase: dapA (CAETHG_1352), dapA (CAETHG_2446), dapA (CAETHG_2498).
* Xanthine <=> Urate. Xanthine + NAD+ + H2O <=> Urate + NADH + H+ (R02103, EC 1.17.1.4). Catalysed by xanthine dehydrogenase FAD-binding subunit: CAETHG_0425, CAETHG_0454, CAETHG_0991.
* (S)-Allantoin <=> Allantoate. (S)-Allantoin + H2O <=> Allantoate (R02425, EC 3.5.2.5). Catalysed by allantoinase: allB (CAETHG_3635), allB (CAETHG_3636).
* Ammonia <=> L-Glutamine. ATP + L-Glutamate + Ammonia <=> ADP + Orthophosphate + L-Glutamine (R00253, EC 6.3.1.2). Catalysed by glutamine synthetase: CAETHG_2024.
* Allantoate <=> (S)-Ureidoglycine. Allantoate + H2O <=> (S)-Ureidoglycine + Ammonia + CO2 (R02423, EC 3.5.3.9). Catalysed by allantoate deiminase: CAETHG_3630.
* (S)-Ureidoglycine <=> (S)-Ureidoglycolate. (S)-Ureidoglycine + H2O <=> (S)-Ureidoglycolate + Ammonia (R05554, EC 3.5.3.26). Catalysed by (S)-ureidoglycine aminohydrolase: allE (CAETHG_3629).
* 3'-Phosphoadenylyl sulfate <=> Adenylyl sulfate. 3'-Phosphoadenylyl sulfate + H2O <=> Adenylyl sulfate + Orthophosphate (R00508, EC 3.1.3.7). Catalysed by bifunctional oligoribonuclease and PAP phosphatase NrnA: CAETHG_3400.
* Hydrogen sulfide <=> Sulfite. Sulfite + 3 NADH + 3 H+ <=> Hydrogen sulfide + 3 NAD+ + 3 H2O (R10146). Catalysed by anaerobic sulfite reductase subunit C: asrC; anaerobic sulfite reductase subunit A: asrA; anaerobic sulfite reductase subunit B: asrB.
* Nitrogen <=> Ammonia. 16 ATP + Nitrogen + 8 Reduced ferredoxin + 8 H+ + 16 H2O <=> 16 Orthophosphate + 16 ADP + 8 Oxidized ferredoxin + 2 Ammonia + Hydrogen (R05185, EC 1.18.6.1). Catalysed by nitrogenase molybdenum-iron protein alpha chain: CAETHG_0416; nitrogenase iron protein NifH: CAETHG_0368, CAETHG_0375, nifH; nitrogenase molybdenum-iron protein beta chain: CAETHG_0415, nifK.
* Carbamoyl phosphate <=> Ammonia + CO2. ATP + Ammonia + HCO3- <=> ADP + Carbamoyl phosphate + H2O (R00150, EC 2.7.2.2). Catalysed by carbamate kinase: arcC (CAETHG_0421), arcC (CAETHG_0445), CAETHG_2081, arcC (CAETHG_3025), arcC (CAETHG_3632).
* D-Glucose 1-phosphate <=> UDP-glucose. UTP + D-Glucose 1-phosphate <=> Diphosphate + UDP-glucose (R00289, EC 2.7.7.9). Catalysed by UTP--glucose-1-phosphate uridylyltransferase: galU (CAETHG_1318), galU (CAETHG_2523).
* UDP-glucose <=> UDP-glucuronate. UDP-glucose + H2O + 2 NAD+ <=> UDP-glucuronate + 2 NADH + 2 H+ (R00286, EC 1.1.1.22). Catalysed by UDPglucose 6-dehydrogenase: CAETHG_4009.
* Ethanol <=> Acetaldehyde. Ethanol + NAD+ <=> Acetaldehyde + NADH + H+ (R00754, EC 1.1.1.1). Catalysed by S-(hydroxymethyl)glutathione dehydrogenase / alcohol dehydrogenase: CAETHG_0031; acetaldehyde dehydrogenase / alcohol dehydrogenase: adhE.
* D-Fructose 1-phosphate <=> Glycerone phosphate. D-Fructose 1-phosphate <=> Glycerone phosphate + D-Glyceraldehyde (R02568, EC 4.1.2.13). Catalysed by fructose-bisphosphate aldolase, class II: CAETHG_2184, fba.
* alpha-D-Glucose <=> beta-D-Glucose (R01602, EC 5.1.3.3). Catalysed by aldose 1-epimerase: CAETHG_2227, CAETHG_3934.
* beta-D-Glucose <=> beta-D-Glucose 6-phosphate. ATP + beta-D-Glucose <=> ADP + beta-D-Glucose 6-phosphate (R01600, EC 2.7.1.2). Catalysed by glucokinase: CAETHG_0166.
* alpha-D-Glucose <=> alpha-D-Glucose 6-phosphate. ATP + alpha-D-Glucose <=> ADP + alpha-D-Glucose 6-phosphate (R01786, EC 2.7.1.2). Catalysed by glucokinase: CAETHG_0166.
* D-Glucose 1-phosphate <=> alpha-D-Glucose 6-phosphate (R00959, EC 5.4.2.2). Catalysed by phosphoglucomutase: CAETHG_1320.
* Butanal <=> Butanoyl-CoA. Butanal + CoA + NAD+ <=> Butanoyl-CoA + NADH + H+ (R01172, EC 1.2.1.10). Catalysed by acetaldehyde dehydrogenase (acetylating): CAETHG_1819, CAETHG_3287; acetaldehyde dehydrogenase / alcohol dehydrogenase: adhE.
* Pyridoxamine <=> Pyridoxal. Pyridoxamine + H2O + Oxygen <=> Pyridoxal + Ammonia + Hydrogen peroxide (R01710, EC 1.4.3.5). Catalysed by pyridoxamine 5'-phosphate oxidase: CAETHG_1154.
* Pyridoxine <=> Pyridoxal. Pyridoxine + Oxygen <=> Pyridoxal + Hydrogen peroxide (R01711, EC 1.4.3.5). Catalysed by pyridoxamine 5'-phosphate oxidase: CAETHG_1154.
* L-Homoserine <=> O-Phospho-L-homoserine. ATP + L-Homoserine <=> ADP + O-Phospho-L-homoserine (R01771, EC 2.7.1.39). Catalysed by homoserine kinase: thrB (CAETHG_2808).
* O-Phospho-L-homoserine <=> L-Threonine. O-Phospho-L-homoserine + H2O <=> L-Threonine + Orthophosphate (R01466, EC 4.2.3.1). Catalysed by threonine synthase: thrC (CAETHG_1217), CAETHG_1882.
* L-Threonine <=> Glycine. L-Threonine <=> Glycine + Acetaldehyde (R00751, EC 4.1.2.48). Catalysed by threonine aldolase: CAETHG_0686.
* L-Homoserine <=> L-Aspartate 4-semialdehyde. L-Homoserine + NAD+ <=> L-Aspartate 4-semialdehyde + NADH + H+ (R01773, EC 1.1.1.3). Catalysed by homoserine dehydrogenase: CAETHG_2807, CAETHG_3099.
* L-Homoserine <=> L-Aspartate 4-semialdehyde. L-Homoserine + NADP+ <=> L-Aspartate 4-semialdehyde + NADPH + H+ (R01775, EC 1.1.1.3). Catalysed by homoserine dehydrogenase: CAETHG_2807, CAETHG_3099.
* L-Homoserine <=> O-Succinyl-L-homoserine. Succinyl-CoA + L-Homoserine <=> CoA + O-Succinyl-L-homoserine (R01777, EC 2.3.1.46). Catalysed by homoserine O-succinyltransferase/O-acetyltransferase: metA (CAETHG_0492).
* L-Rhamnose <=> L-Rhamnulose (R02437, EC 5.3.1.14). Catalysed by L-rhamnose isomerase: rhaA (CAETHG_2086).
* L-Rhamnulose <=> L-Rhamnulose 1-phosphate. ATP + L-Rhamnulose <=> ADP + L-Rhamnulose 1-phosphate (R03014, EC 2.7.1.5). Catalysed by rhamnulokinase: rhaB (CAETHG_2087).
* L-Rhamnulose 1-phosphate <=> (S)-Lactaldehyde + Glycerone phosphate. L-Rhamnulose 1-phosphate <=> Glycerone phosphate + (S)-Lactaldehyde (R02263, EC 4.1.2.19). Catalysed by rhamnulose-1-phosphate aldolase: rhaD (CAETHG_2085).
* N-Succinyl-LL-2,6-diaminoheptanedioate <=> LL-2,6-Diaminoheptanedioate. N-Succinyl-LL-2,6-diaminoheptanedioate + H2O <=> Succinate + LL-2,6-Diaminoheptanedioate (R02734, EC 3.5.1.18). Catalysed by succinyl-diaminopimelate desuccinylase: pepV (CAETHG_3852).
* LL-2,6-Diaminoheptanedioate <=> meso-2,6-Diaminoheptanedioate (R02735, EC 5.1.1.7). Catalysed by diaminopimelate epimerase: dapF (CAETHG_3166).
* meso-2,6-Diaminoheptanedioate <=> L-Lysine. meso-2,6-Diaminoheptanedioate <=> L-Lysine + CO2 (R00451, EC 4.1.1.20). Catalysed by diaminopimelate decarboxylase: lysA (CAETHG_1688).
* Oxamate + Carbamoyl phosphate <=> Oxalureate. Carbamoyl phosphate + Oxamate <=> Orthophosphate + Oxalureate (R02937, EC 2.1.3.5). Catalysed by oxamate carbamoyltransferase subunit AllF: fdrA (CAETHG_0431).
* D-Fructose <=> D-Fructose 1-phosphate. Protein N(pi)-phospho-L-histidine + D-Fructose <=> Protein histidine + D-Fructose 1-phosphate (R03232, EC 2.7.1.202). Catalysed by fructose PTS system EIIA component: CAETHG_0676; fructose PTS system EIIBC or EIIC component: CAETHG_0142.
* 2-Carboxy-2,5-dihydro-5-oxofuran-2-acetate <=> 2-Oxo-2,3-dihydrofuran-5-acetate. 2-Carboxy-2,5-dihydro-5-oxofuran-2-acetate <=> 2-Oxo-2,3-dihydrofuran-5-acetate + CO2 (R03470, EC 4.1.1.44). Catalysed by 4-carboxymuconolactone decarboxylase: CAETHG_0634, CAETHG_1512.
* D-Allose 6-phosphate <=> D-Allulose 6-phosphate (R09030, EC 5.3.1.6). Catalysed by ribose 5-phosphate isomerase B: rpiB.
* 2,3,4,5-Tetrahydrodipicolinate <=> (2S,4S)-4-Hydroxy-2,3,4,5-tetrahydrodipicolinate. 2,3,4,5-Tetrahydrodipicolinate + NAD+ + H2O <=> (2S,4S)-4-Hydroxy-2,3,4,5-tetrahydrodipicolinate + NADH + H+ (R04198, EC 1.17.1.8). Catalysed by 4-hydroxy-tetrahydrodipicolinate reductase: dapB (CAETHG_1351), dapB (CAETHG_3914).
* 2,3,4,5-Tetrahydrodipicolinate <=> (2S,4S)-4-Hydroxy-2,3,4,5-tetrahydrodipicolinate. 2,3,4,5-Tetrahydrodipicolinate + NADP+ + H2O <=> (2S,4S)-4-Hydroxy-2,3,4,5-tetrahydrodipicolinate + NADPH + H+ (R04199, EC 1.17.1.8). Catalysed by 4-hydroxy-tetrahydrodipicolinate reductase: dapB.
* N-Succinyl-LL-2,6-diaminoheptanedioate <=> N-Succinyl-2-L-amino-6-oxoheptanedioate. N-Succinyl-LL-2,6-diaminoheptanedioate + 2-Oxoglutarate <=> N-Succinyl-2-L-amino-6-oxoheptanedioate + L-Glutamate (R04475, EC 2.6.1.17). Catalysed by acetylornithine/N-succinyldiaminopimelate aminotransferase: CAETHG_0238.
* trans-3-Chloro-2-propene-1-ol <=> trans-3-Chloroallyl aldehyde. trans-3-Chloro-2-propene-1-ol + NAD+ <=> trans-3-Chloroallyl aldehyde + NADH + H+ (R05233, EC 1.1.1.1). Catalysed by S-(hydroxymethyl)glutathione dehydrogenase / alcohol dehydrogenase: CAETHG_0031; acetaldehyde dehydrogenase / alcohol dehydrogenase: adhE.
* cis-3-Chloro-2-propene-1-ol <=> cis-3-Chloroallyl aldehyde. cis-3-Chloro-2-propene-1-ol + NAD+ <=> cis-3-Chloroallyl aldehyde + NADH + H+ (R05234, EC 1.1.1.1). Catalysed by S-(hydroxymethyl)glutathione dehydrogenase / alcohol dehydrogenase: CAETHG_0031; acetaldehyde dehydrogenase / alcohol dehydrogenase: adhE.
* Phenylpropanoate <=> trans-Cinnamate. Phenylpropanoate + NAD+ <=> trans-Cinnamate + NADH + H+ (R02252, EC 1.3.1.31). Catalysed by 2-enoate reductase: CAETHG_0983, CAETHG_1247.
* 1-Hydroxymethylnaphthalene <=> 1-Naphthaldehyde. 1-Hydroxymethylnaphthalene + NAD+ <=> 1-Naphthaldehyde + NADH + H+ (R06917, EC 1.1.1.1). Catalysed by S-(hydroxymethyl)glutathione dehydrogenase / alcohol dehydrogenase: CAETHG_0031; acetaldehyde dehydrogenase / alcohol dehydrogenase: adhE.
* (2-Naphthyl)methanol <=> 2-Naphthaldehyde. (2-Naphthyl)methanol + NAD+ <=> 2-Naphthaldehyde + NADH + H+ (R06927, EC 1.1.1.1). Catalysed by S-(hydroxymethyl)glutathione dehydrogenase / alcohol dehydrogenase: CAETHG_0031; acetaldehyde dehydrogenase / alcohol dehydrogenase: adhE.
* 2,4-Diamino-6-nitrotoluene <=> 2,4-Diamino-6-hydroxylaminotoluene (R08034, EC 1.12.99.6, 1.2.7.4). Catalysed by anaerobic carbon-monoxide dehydrogenase iron sulfur subunit: CAETHG_0436, CAETHG_3004; anaerobic carbon-monoxide dehydrogenase catalytic subunit: cooS; hydrogenase large subunit: CAETHG_0861.
* scyllo-Inositol <=> 2,4,6/3,5-Pentahydroxycyclohexanone. scyllo-Inositol + NADP+ <=> 2,4,6/3,5-Pentahydroxycyclohexanone + NADPH + H+ (R09954, EC 1.1.1.-). Catalysed by scyllo-inositol 2-dehydrogenase (NADP+): CAETHG_0673.
* Guanidine <=> Carboxyguanidine. ATP + Guanidine + HCO3- <=> ADP + Orthophosphate + Carboxyguanidine (R13626, EC 6.3.4.26). Catalysed by urea/guanidine carboxylase: CAETHG_0130.

Name of this pathway: Microbial metabolism in diverse environments - Clostridium autoethanogenum
KEGG pathway cah01120
Class: Pathway map

Modules complete in this genome
* Reductive acetyl-CoA pathway (Wood-Ljungdahl pathway) (M00377)
* Pentose phosphate pathway, non-oxidative phase, fructose-6P => ribose-5P (M00007)
* Phosphate acetyltransferase-acetate kinase pathway, acetyl-CoA => acetate (M00579)
* Nitrogen fixation, nitrogen => ammonia (M00175)
